One subsystem of AGORA2 Bifidobacterium dentium JCVIHMP022, a genome-scale metabolic model of Bifidobacterium dentium JCVIHMP022, version 2.01: 12 reactions and 12 genes.

1. adenylsuccinate lyase, EC 4.3.2.2
   N6-(1,2-Dicarboxyethyl)-AMP <-> AMP + Fumarate  (cytosol)
   Genes: (WP_034255853.1 or HMPREF9003_RS05740) or (WP_034255853.1 or HMPREF9003_RS05740)
   Rhea 16856; KEGG R01083; MetaNetX MNXR95493

2. adenylosuccinate lyase, EC 4.3.2.2
   (S)-2-[5-Amino-1-(5-phospho-D-ribosyl)imidazole-4-carboxamido]succinate <-> 5-Amino-1-(5-Phospho-D-ribosyl)imidazole-4-carboxamide + Fumarate  (cytosol)
   Genes: (WP_034255853.1 or HMPREF9003_RS05740) or (HMPREF9003_RS05740 or WP_034255853.1)
   MetaNetX MNXR95494

3. Phosphoribosylaminoimidazolecarboxamide Formyltransferase, EC 2.1.2.3
   10-Formyltetrahydrofolate + 5-Amino-1-(5-Phospho-D-ribosyl)imidazole-4-carboxamide <-> 5-Formamido-1-(5-phospho-D-ribosyl)imidazole-4-carboxamide + 5,6,7,8-Tetrahydrofolate  (cytosol)
   Genes: 553191.3.121_12.peg
   Rhea 22195; KEGG R04560; MetaNetX MNXR95639

4. IMP Cyclohydrolase, EC 2.1.2.3, 3.5.4.10
   H2O + IMP <-> 5-Formamido-1-(5-phospho-D-ribosyl)imidazole-4-carboxamide  (cytosol)
   Genes: 553191.3.121_12.peg
   Rhea 18448; KEGG R01127; MetaNetX MNXR100783

5. Glutamine Phosphoribosyldiphosphate Amidotransferase, EC 2.4.2.14
   L-glutamine + H2O + 5-Phospho-alpha-D-ribose 1-diphosphate -> L-glutamate + Diphosphate + 5-Phospho-beta-D-ribosylamine  (cytosol)
   Genes: 553191.3.1827.peg
   Rhea 14908; KEGG R01072; MetaNetX MNXR100287

6. phosphoribosylglycinamide synthetase, EC 6.3.4.13
   ATP + Glycine + 5-Phospho-beta-D-ribosylamine -> ADP + N1-(5-Phospho-D-ribosyl)glycinamide + H+ + phosphate  (cytosol)
   Genes: 553191.3.1829.peg
   MetaNetX MNXR69784

7. phosphoribosylglycinamide formyltransferase, irreversible, EC 2.1.2.2
   10-Formyltetrahydrofolate + N1-(5-Phospho-D-ribosyl)glycinamide -> N2-Formyl-N1-(5-phospho-D-ribosyl)glycinamide + H+ + 5,6,7,8-Tetrahydrofolate  (cytosol)
   Genes: 553191.3.1821_4.peg
   MetaNetX MNXR2551

8. Phosphoribosylformylglycinamidine Synthase, EC 6.3.5.3
   ATP + N2-Formyl-N1-(5-phospho-D-ribosyl)glycinamide + L-glutamine + H2O -> ADP + 2-(Formamido)-N1-(5-phospho-D-ribosyl)acetamidine + L-glutamate + H+ + phosphate  (cytosol)
   Genes: 553191.3.1823_5_6.peg or 553191.3.1823_5_6.peg
   MetaNetX MNXR103165

9. phosphoribosylaminoimidazole synthase, EC 6.3.3.1
   ATP + 2-(Formamido)-N1-(5-phospho-D-ribosyl)acetamidine -> ADP + 5-amino-1-(5-phospho-D-ribosyl)imidazole + 2 H+ + phosphate  (cytosol)
   Genes: 553191.3.1828_8.peg
   MetaNetX MNXR103157

10. Phosphoribosylaminoimidazole carboxylase, EC 4.1.1.21
   5-amino-1-(5-phospho-D-ribosyl)imidazole + ATP + Bicarbonate -> 5-amino-1-(5-phospho-D-ribosyl)imidazole-4-carboxylate + ADP + H+ + phosphate  (cytosol)
   Genes: 553191.3.1832_9.peg
   MetaNetX MNXR79878

11. phosphoribosylaminoimidazolesuccinocarboxamide synthase, EC 6.3.2.6
   5-amino-1-(5-phospho-D-ribosyl)imidazole-4-carboxylate + L-aspartate + ATP -> (S)-2-[5-Amino-1-(5-phospho-D-ribosyl)imidazole-4-carboxamido]succinate + ADP + H+ + phosphate  (cytosol)
   Genes: 553191.3.1822_10.peg
   MetaNetX MNXR103158

12. GAR transformylase-T, EC 2.1.2.-
   ATP + Formate + N1-(5-Phospho-D-ribosyl)glycinamide -> ADP + N2-Formyl-N1-(5-phospho-D-ribosyl)glycinamide + H+ + phosphate  (cytosol)
   Genes: WP_003842446.1 or HMPREF9003_RS08920
   MetaNetX MNXR2552

Subsystem: Purine synthesis